SRR9206185.asm1 (Gibbons-Lab/2021_microbiome_course_data): Nicotinate and nicotinamide metabolism
Organism: an organism or community that the file does not name
3 reactions and 2 genes.
The model file names no subsystems; reactions are grouped by the subsystem or pathway that their identifiers have in BiGG, VMH, KEGG or MetaCyc, so a group may be only a fragment of its pathway.

- L-Aspartate + NAD+ → 2 H+ + Iminoaspartate + NADH in the cytosol. L-aspartate oxidase (EC 1.4.1.21), encoded by k141_99_70.
- L-Aspartate + NADP+ → 2 H+ + Iminoaspartate + NADPH in the cytosol. L-aspartate oxidase (EC 1.4.1.21), encoded by k141_99_70.
- H+ + Nicotinate + 5-Phospho-alpha-D-ribose 1-diphosphate ⇌ Nicotinate D-ribonucleotide + Diphosphate in the cytosol. NAPRTase (rev) (EC 2.4.2.11), encoded by k141_90_21.